ijo1366_netrxn_irreversible (dmccloskey/SBaaS): genome-scale metabolic model of Escherichia coli str. K-12 substr. MG1655
File ijo1366_netrxn_irreversible.xml in the GitHub repository dmccloskey/SBaaS.

The model has 598 reactions, 1836 metabolites and 418 genes. Metabolites by compartment: cytoplasm 1044, periplasm 443, extracellular 349.

Subsystems (reactions, genes):
- Nucleotide Salvage Pathway: 117, 46
- Cofactor and Prosthetic Group Biosynthesis: 39, 16
- Oxidative Phosphorylation: 35, 51
- Arginine and Proline Metabolism: 31, 23
- Exchange and demand reactions: 28, 0
- Glycolysis/Gluconeogenesis: 26, 28
- Tyrosine, Tryptophan, and Phenylalanine Metabolism: 23, 15
- Citric Acid Cycle: 21, 22
- Transport, Outer Membrane Porin: 21, 7
- Threonine and Lysine Metabolism: 19, 12
- Pentose Phosphate Pathway: 19, 15
- Transport, Inner Membrane: 18, 27
- Valine, Leucine, and Isoleucine Metabolism: 18, 10
- Pyruvate Metabolism: 15, 22
- Inorganic Ion Transport and Metabolism: 15, 23
- Murein Biosynthesis: 15, 10
- Cell Envelope Biosynthesis: 13, 3
- Methionine Metabolism: 12, 11
- Glycerophospholipid Metabolism: 12, 2
- Alanine and Aspartate Metabolism: 11, 11
- Purine and Pyrimidine Biosynthesis: 11, 4
- Folate Metabolism: 11, 10
- Glycine and Serine Metabolism: 10, 7
- Cysteine Metabolism: 9, 14
- Murein Recycling: 8, 5
- Anaplerotic Reactions: 8, 10
- Alternate Carbon Metabolism: 6, 11
- Glutamate Metabolism: 4, 9
- Lipopolysaccharide Biosynthesis / Recycling: 4, 0
- Reactions with no subsystem: 3, 0
- Membrane Lipid Metabolism: 3, 7
- Unassigned: 3, 5
- Methylglyoxal Metabolism: 3, 0
- Histidine Metabolism: 3, 1
- Transport, Outer Membrane: 2, 5
- Glyoxylate Metabolism: 2, 2

Biomass reaction E. coli biomass objective function (iJO1366) - WT - with 53.95 GAM estimate: 0.000223 Heme O [cytoplasm] + 0.411184 L-Valine [cytoplasm] + 0.092056 L-Histidine [cytoplasm] + 0.282306 L-Isoleucine [cytoplasm] + 0.18569 potassium [cytoplasm] + 0.437778 L-Leucine [cytoplasm] + 3e-06 lipoate (protein bound) [cytoplasm] + 0.333448 L-Lysine [cytoplasm] + 0.000324 Zinc [cytoplasm] + 3.1e-05 Malonyl-CoA [cytoplasm] + 2.5e-05 [2Fe-2S] iron-sulfur cluster [cytoplasm] + 0.008253 magnesium [cytoplasm] + 0.000223 5,10-Methylenetetrahydrofolate [cytoplasm] + 0.000658 Mn2+ [cytoplasm] + 0.000223 Enterochelin [cytoplasm] + 7e-06 Molybdate [cytoplasm] + 0.004952 Calcium [cytoplasm] + 7e-06 molybdopterin cytosine dinucleotide [cytoplasm] + 0.004126 Sulfate [cytoplasm] + 0.000223 Menaquinol 8 [cytoplasm] + 0.001787 Nicotinamide adenine dinucleotide [cytoplasm] + 4.5e-05 Nicotinamide adenine dinucleotide - reduced [cytoplasm] + 0.000223 Flavin adenine dinucleotide oxidized [cytoplasm] + 0.000112 Nicotinamide adenine dinucleotide phosphate [cytoplasm] + 0.000223 chorismate [cytoplasm] + 0.000335 Nicotinamide adenine dinucleotide phosphate - reduced [cytoplasm] + 0.000223 5-Methyltetrahydrofolate [cytoplasm] + 0.000307 nickel [cytoplasm] + 0.012366 phosphatidylethanolamine (dihexadecanoyl, n-C16:0) [cytoplasm] + 0.009618 phosphatidylethanolamine (dihexadec-9enoyl, n-C16:1) [cytoplasm] + 0.006388 Fe2+ [cytoplasm] + 0.004957 phosphatidylethanolamine (dioctadec-11-enoyl, n-C18:1) [cytoplasm] + 0.004952 Chloride [cytoplasm] + 0.005707 Phosphatidylglycerol (dihexadecanoyl, n-C16:0) [cytoplasm] + 0.000279 Acetyl-CoA [cytoplasm] + 0.004439 Phosphatidylglycerol (dihexadec-9-enoyl, n-C16:1) [cytoplasm] + 0.002288 Phosphatidylglycerol (dioctadec-11-enoyl, n-C18:1) [cytoplasm] + 0.000223 2-Demethylmenaquinol 8 [cytoplasm] + 0.180021 L-Phenylalanine [cytoplasm] + 0.005448 two disacharide linked murein units, tetrapeptide corsslinked tetrapeptide (A2pm->D-ala) (middle of chain) [periplasm] + 0.000223 Protoheme [cytoplasm] + 0.007428 Fe3+ [cytoplasm] + 0.214798 L-Proline [cytoplasm] + 0.00118 cardiolipin (tetraoctadec-11-enoyl, n-C18:1) [periplasm] + 0.03327 Putrescine [cytoplasm] + 0.000223 Pyridoxal 5'-phosphate [cytoplasm] + 0.000223 Ubiquinol-8 [cytoplasm] + 0.000223 10-Formyltetrahydrofolate [cytoplasm] + 0.000223 Riboflavin [cytoplasm] + 0.133993 L-Tyrosine [cytoplasm] + 0.209684 L-Serine [cytoplasm] + 0.255712 L-Glutamine [cytoplasm] + 0.000223 Siroheme [cytoplasm] + 2.4e-05 Co2+ [cytoplasm] + 0.000248 [4Fe-4S] iron-sulfur cluster [cytoplasm] + 0.499149 L-Alanine [cytoplasm] + 0.006744 Spermidine [cytoplasm] + 9.8e-05 Succinyl-CoA [cytoplasm] + 0.000223 Adenosylcobalamin [cytoplasm] + 0.000223 Thiamine diphosphate [cytoplasm] + 0.255712 L-Glutamate [cytoplasm] + 0.000223 S-Adenosyl-L-methionine [cytoplasm] + 0.000605 two disacharide linked murein units, tripeptide crosslinked tetrapeptide (A2pm->D-ala) (middle of chain) [periplasm] + 0.28742 L-Arginine [cytoplasm] + 0.246506 L-Threonine [cytoplasm] + 0.234232 L-Asparagine [cytoplasm] + 5.5e-05 Undecaprenyl diphosphate [cytoplasm] + 54.12 ATP [cytoplasm] + 0.000116 bis-molybdopterin guanine dinucleotide [cytoplasm] + 0.595297 Glycine [cytoplasm] + 2e-06 Biotin [cytoplasm] + 0.000674 Cu2+ [cytoplasm] + 0.008151 core oligosaccharide lipid A [extracellular] + 0.055234 L-Tryptophan [cytoplasm] + 0.002944 cardiolipin (tetrahexadecanoyl, n-C16:0) [periplasm] + 0.00229 cardiolipin (tetrahexadec-9-enoyl, n-C16:1) [periplasm] + 0.000168 Coenzyme A [cytoplasm] + 0.001345 two linked disacharide tripeptide murein units (uncrosslinked, middle of chain) [periplasm] + 0.129799 CTP [cytoplasm] + 0.012379 Ammonium [cytoplasm] + 0.005381 two linked disacharide tetrapeptide murein units (uncrosslinked, middle of chain) [periplasm] + 0.149336 L-Methionine [cytoplasm] + 0.088988 L-Cysteine [cytoplasm] + 0.024805 dATP [cytoplasm] + 0.012747 phosphatidylethanolamine (dioctadec-11-enoyl, n-C18:1) [periplasm] + 0.025612 dCTP [cytoplasm] + 0.000673 three disacharide linked murein units (tetrapeptide crosslinked tetrapeptide (A2pm->D-ala) & tetrapeptide corsslinked tetrapeptide (A2pm->D-ala)) (middle of chain) [periplasm] + 0.025612 dGTP [cytoplasm] + 0.024732 phosphatidylethanolamine (dihexadec-9enoyl, n-C16:1) [periplasm] + 0.000223 5,6,7,8-Tetrahydrofolate [cytoplasm] + 0.024805 dTTP [cytoplasm] + 0.031798 phosphatidylethanolamine (dihexadecanoyl, n-C16:0) [periplasm] + 0.004892 Phosphatidylglycerol (dihexadecanoyl, n-C16:0) [periplasm] + 0.234232 L-Aspartate [cytoplasm] + 0.003805 Phosphatidylglycerol (dihexadec-9-enoyl, n-C16:1) [periplasm] + 0.001961 Phosphatidylglycerol (dioctadec-11-enoyl, n-C18:1) [periplasm] + 7e-06 molybdopterin guanine dinucleotide [cytoplasm] + 0.140101 UTP [cytoplasm] + 0.154187 Glycogen [cytoplasm] + 0.000223 Reduced glutathione [cytoplasm] + 0.209121 GTP [cytoplasm] + 48.7529 H2O [cytoplasm] => 53.95 ADP [cytoplasm] + 53.95 H+ [cytoplasm] + 53.9459 Phosphate [cytoplasm] + 0.749831 Diphosphate [cytoplasm]